Methanococcus_maripaludis_S2_SEED_model (marichards/methanococcus): Selenocompound metabolism
Organism: Methanococcus maripaludis S2
5 reactions and 4 genes.
The model file names no subsystems; reactions are grouped by the subsystem or pathway that their identifiers have in BiGG, VMH, KEGG or MetaCyc, so a group may be only a fragment of its pathway.

1. ATP:selenide, water phosphotransferase (rxn02569_c0__c0), EC 2.7.9.3
   Selenide + H2O + ATP <-> AMP + Selenophosphate + 2 H+ + Phosphate  (cytosol_0)
   Genes: kb|g.575.peg.904

2. O-phosphoseryl-tRNA(Sec) selenium transferase (rxn11752_c0__c0), EC 2.9.1.-
   Selenophosphate + 3 H+ + O-Phosphoseryl-tRNA(Sec) <-> PPi + L-Selenocysteinyl-tRNA(Sec)  (cytosol_0)
   Genes: kb|g.575.peg.595

3. L-seryl-tRNA(Sec) kinase (rxn11751_c0__c0), EC 2.7.1.-
   L-Seryl-tRNA(Sec) + ATP <-> ADP + O-Phosphoseryl-tRNA(Sec)  (cytosol_0)
   Genes: kb|g.575.peg.1490

4. Hydrogen selenide:NADP+ oxidoreductase (rxn11571_c0__c0), EC 1.8.1.-
   Selenide + 3 NADP + 3 H2O <-> Selenite + 3 NADPH + 3 H+  (cytosol_0)
   Genes: kb|g.575.peg.959

5. Selenite NADP oxidoreductase (rxn07210_c0__c0), EC 1.97.1.9
   NADP + H2O + Selenite <-> Selenate + NADPH  (cytosol_0)
   Genes: unknown gene